Path2Models BMID000000141769: Phenylalanine, tyrosine and tryptophan biosynthesis
Organism: Acetobacter pasteurianus IFO 3283-32
32 reactions and 21 genes.
The model assigns no subsystems; reactions are grouped by the KEGG pathway of their KEGG reaction, so a group may be only a fragment of its pathway. Arrows are two-way because the pipeline did not curate directions.

reaction | equation | compartment | EC | gene rule | PMID
L-serine hydro-lyase [adding 1-C-(indol-3-yl)glycerol 3-phosphate; L-tryptophan and glyceraldehyde-3-phosphate-forming] | H2O + D-glyceraldehyde 3-phosphate + L-tryptophan zwitterion <=> L-serine + (1S,2R)-1-C-(indol-3-yl)glycerol 3-phosphate(2-) | intracellular | 4.2.1.20 | APA32_03110 or APA32_03120 | -
(1S,2R)-1-C-(indol-3-yl)glycerol 3-phosphate D-glyceraldehyde-3-phosphate-lyase | indole + D-glyceraldehyde 3-phosphate <=> (1S,2R)-1-C-(indol-3-yl)glycerol 3-phosphate(2-) | intracellular | 4.1.2.8, 4.2.1.20 | APA32_03120 | -
1-(2-Carboxyphenylamino)-1-deoxy-D-ribulose-5-phosphate carboxy-lyase(cyclizing) | H(+) + 1-(2-carboxylatophenylamino)-1-deoxy-D-ribulose 5-phosphate(3-) <=> CO(2) + H2O + (1S,2R)-1-C-(indol-3-yl)glycerol 3-phosphate(2-) | intracellular | 4.1.1.48 | APA32_12200 | -
prephenate hydro-lyase (decarboxylating; phenylpyruvate-forming) | H(+) + prephenate <=> CO(2) + H2O + keto-phenylpyruvate | intracellular | 1.3.1.12, 4.2.1.51, 4.2.1.91 | APA32_11870 | -
L-arogenate hydro-lyase (decarboxylating; L-phenylalanine-forming) | H(+) + L-arogenate(1-) <=> CO(2) + H2O + L-phenylalanine | intracellular | 4.2.1.51, 4.2.1.91 | APA32_11870 | -
Prephenate:NAD+ oxidoreductase(decarboxylating) | prephenate + NAD(+) <=> NADH(2-) + CO(2) + 3-(4-hydroxyphenyl)pyruvate | intracellular | 1.3.1.12, 1.3.1.43, 1.3.1.52 | APA32_02020 | -
L-tyrosine:2-oxoglutarate aminotransferase | 2-oxoglutarate + L-tyrosine zwitterion <=> 3-(4-hydroxyphenyl)pyruvate + L-glutamate | intracellular | 2.6.1.1, 2.6.1.5, 2.6.1.57, 2.6.1.9 | APA32_19530 or APA32_19540 or APA32_20750 or APA32_23090 | -
Prephenate:NADP+ oxidoreductase(decarboxylating) | CO(2) + 3-(4-hydroxyphenyl)pyruvate + NADPH <=> NADP(+) + prephenate | intracellular | 1.3.1.13, 1.3.1.43 | APA32_02020 | -
Shikimate:NADP+ 3-oxidoreductase | H(+) + NADPH + 3-Dehydroshikimate <=> NADP(+) + shikimate | intracellular | 1.1.1.25, 1.1.1.282 | APA32_08690 or APA32_21550 | -
L-arogenate:NADP+ oxidoreductase | CO(2) + NADPH + L-tyrosine zwitterion <=> NADP(+) + L-arogenate(1-) | intracellular | 1.3.1.43, 1.3.1.78, 1.3.1.79 | APA32_02020 | -
L-arogenate:NAD+ oxidoreductase | NADH(2-) + CO(2) + L-tyrosine zwitterion <=> L-arogenate(1-) + NAD(+) | intracellular | 1.3.1.43, 1.3.1.79 | APA32_02020 | -
L-phenylalanine:NAD+ oxidoreductase (deaminating) | H2O + NAD(+) + L-phenylalanine <=> H(+) + NADH(2-) + NH4(+) + keto-phenylpyruvate | intracellular | 1.4.1.20, 1.4.1.9 | APA32_19530 or APA32_19540 or APA32_20750 or APA32_23090 | -
shikimate:NAD+ 3-oxidoreductase | H(+) + NADH(2-) + 3-Dehydroshikimate <=> shikimate + NAD(+) | intracellular | 1.1.1.-, 1.1.1.25, 1.1.1.282 | APA32_08690 or APA32_21550 | -
ATP:shikimate 3-phosphotransferase | H(+) + 3-phosphoshikimate + ADP <=> ATP + shikimate | intracellular | 2.7.1.71 | APA32_07870 | -
Shikimate:pyrroloquinoline-quinone 3-oxidoreductase | 3-Dehydroshikimate + pyrroloquinoline quinol(3-) <=> pyrroloquinoline quinone + shikimate | intracellular | 1.1.5.8, 1.1.99.25 | APA32_21550 or APA32_08690 | -
Quinate:pyrroloquinoline-quinone 3-oxidoreductase | (-)-quinate + pyrroloquinoline quinone <=> (-)-3-dehydroquinate + pyrroloquinoline quinol(3-) | intracellular | 1.1.5.8, 1.1.99.25 | APA32_21550 | -
3-Dehydroquinate hydro-lyase | H2O + 3-Dehydroshikimate <=> (-)-3-dehydroquinate | intracellular | 4.2.1.10 | APA32_25190 | -
2-Dehydro-3-deoxy-D-arabino-heptonate 7-phosphate phosphate-lyase (cyclyzing) | (-)-3-dehydroquinate + phosphate <=> 7-phospho-2-dehydro-3-deoxy-D-arabino-heptonate | intracellular | 4.2.3.4, 4.6.1.3 | APA32_07870 | -
Phosphoenolpyruvate:D-erythrose-4-phosphate C-(1-carboxyvinyl)transferase (phosphate hydrolysing, 2-carboxy-2-oxoethyl-forming) | H2O + D-erythrose 4-phosphate(2-) + phosphoenolpyruvate <=> 7-phospho-2-dehydro-3-deoxy-D-arabino-heptonate + phosphate | intracellular | 2.5.1.54, 4.1.2.15 | APA32_19150 | -
chorismate pyruvate-lyase (amino-accepting; anthranilate-forming) | H(+) + anthranilate + H2O + pyruvate <=> NH4(+) + chorismate(2-) | intracellular | 4.1.3.27 | APA32_12220 or APA32_12230 | -
5-O-(1-Carboxyvinyl)-3-phosphoshikimate phosphate-lyase (chorismate-forming) | chorismate(2-) + phosphate <=> 5-O-(1-carboxylatovinyl)-3-phosphonatoshikimate | intracellular | 4.2.3.5 | APA32_11530 | -
Phosphoenolpyruvate:3-phosphoshikimate 5-O-(1-carboxyvinyl)-transferase | 3-phosphoshikimate + phosphoenolpyruvate <=> 5-O-(1-carboxylatovinyl)-3-phosphonatoshikimate + phosphate | intracellular | 2.5.1.19 | APA32_00580 | -
Chorismate pyruvate-lyase (amino-accepting) | H(+) + anthranilate + pyruvate + L-glutamate <=> chorismate(2-) + L-glutamine zwitterion | intracellular | 4.1.3.27 | APA32_12220 or APA32_12230 | -
Chorismate pyruvatemutase | chorismate(2-) <=> prephenate | intracellular | 5.4.99.5 | APA32_10690 | -
L-Phenylalanine:oxygen oxidoreductase (deaminating) | H2O + dioxygen + L-phenylalanine <=> NH4(+) + keto-phenylpyruvate + hydrogen peroxide | intracellular | 1.4.3.2 | APA32_19530 or APA32_19540 or APA32_20750 or APA32_23090 | -
L-Tyrosine:oxygen oxidoreductase (deaminating) | H(+) + H2O + dioxygen + L-tyrosine zwitterion <=> H(+) + NH4(+) + 3-(4-hydroxyphenyl)pyruvate + hydrogen peroxide | intracellular | 1.4.3.2 | APA32_19530 or APA32_19540 or APA32_20750 or APA32_23090 | -
L-tyrosine:pyruvate aminotransferase | pyruvate + L-tyrosine zwitterion <=> 3-(4-hydroxyphenyl)pyruvate + L-alanine zwitterion | intracellular | 2.6.1.58 | APA32_19530 or APA32_19540 or APA32_20750 or APA32_23090 | -
L-phenylalanine:pyruvate aminotransferase | pyruvate + L-phenylalanine <=> keto-phenylpyruvate + L-alanine zwitterion | intracellular | 2.6.1.58 | APA32_19530 or APA32_19540 or APA32_20750 or APA32_23090 | -
L-Phenylalanine:2-oxoglutarate aminotransferase | 2-oxoglutarate + L-phenylalanine <=> keto-phenylpyruvate + L-glutamate | intracellular | 2.6.1.1, 2.6.1.24, 2.6.1.42, 2.6.1.5, 2.6.1.57, 2.6.1.58, 2.6.1.60, 2.6.1.7, 2.6.1.9 | APA32_23090 or APA32_19530 or APA32_19540 or APA32_20750 | -
L-serine hydro-lyase (adding indole; L-tryptophan-forming) | H2O + L-tryptophan zwitterion <=> indole + L-serine | intracellular | 4.2.1.122, 4.2.1.20 | APA32_03110 or APA32_03120 | -
N-(5-Phospho-D-ribosyl)anthranilate:pyrophosphate phosphoribosyl-transferase | anthranilate + 5-phosphoribosyl diphosphate <=> diphosphate(3-) + N-(5-phosphonato-beta-D-ribosyl)anthranilate | intracellular | 2.4.2.18 | APA32_12210 | -
N-(5-Phospho-beta-D-ribosyl)anthranilate ketol-isomerase | N-(5-phosphonato-beta-D-ribosyl)anthranilate <=> 1-(2-carboxylatophenylamino)-1-deoxy-D-ribulose 5-phosphate(3-) | intracellular | 5.3.1.24 | APA32_21730 | -

Genes: APA32_03110, APA32_03120, APA32_19530, APA32_19540, APA32_20750, APA32_23090, APA32_19150, APA32_11530, APA32_12200, APA32_21730, APA32_12210, APA32_12220, APA32_12230, APA32_10690, APA32_11870, APA32_02020, APA32_00580, APA32_07870, APA32_08690, APA32_21550, APA32_25190